One subsystem of Gut microbiome atlas model msp_1054, a genome-scale metabolic model of [Clostridium] sp. CAG:780 (metagenomic species pangenome msp_1054): 28 reactions.
The model file names no subsystems; reactions are grouped by the subsystem or pathway that their identifiers have in BiGG, VMH, KEGG or MetaCyc, so a group may be only a fragment of its pathway.

- ATP + Acetyl-CoA + H2CO3 <=> ADP + Phosphate + H+ + Malonyl-CoA in the cytosol. Acetyl-CoA:carbon-dioxide ligase (ADP-forming) (EC 6.4.1.2), no gene assigned.
- ATP + CoA + H+ + Palmitate => PPi + AMP + Palmitoyl-CoA in the cytosol. Palmitate:CoA ligase (AMP-forming) (EC 6.2.1.3), no gene assigned.
- NADH + H+ + But-2-enoyl-[acyl-carrier protein] => NAD + Butyryl-ACP in the cytosol. Butyryl-[acyl-carrier protein]:malonyl-CoA (EC 1.3.1.9, 2.3.1.86), no gene assigned.
- NADH + H+ + (2E)-Tetradecenoyl-[acp] => NAD + Myristoyl-ACP in the cytosol. Tetradecanoyl-[acyl-carrier protein]:malonyl-CoA (EC 1.3.1.9, 2.3.1.86), no gene assigned.
- NADH + H+ + (2E)-Dodecenoyl-[acp] => NAD + Dodecanoyl-ACP in the cytosol. Dodecanoyl-[acyl-carrier protein]:malonyl-CoA (EC 1.3.1.9, 2.3.1.86), no gene assigned.
- H2O + Dodecanoyl-ACP => H+ + ddca + ACP in the cytosol. Dodecanoyl-[acyl-carrier-protein] hydrolase (EC 3.1.2.21, 3.1.2.14), no gene assigned.
- NADH + H+ + (2E)-Octenoyl-[acp] => NAD + Octanoyl-ACP in the cytosol. Octanoyl-[acyl-carrier protein]:malonyl-CoA (EC 1.3.1.9, 2.3.1.86), no gene assigned.
- H2O + Octanoyl-ACP => H+ + octanoate + ACP in the cytosol. fatty-acyl-ACP hydrolase (EC 3.1.2.14, 3.1.2.-), no gene assigned.
- NADH + H+ + (2E)-Hexenoyl-[acp] => NAD + Hexanoyl-ACP in the cytosol. Hexanoyl-[acyl-carrier protein]:malonyl-CoA (EC 1.3.1.9, 2.3.1.86), no gene assigned.
- NADH + H+ + (2E)-Decenoyl-[acp] => NAD + Decanoyl-ACP in the cytosol. Decanoyl-[acyl-carrier protein]:malonyl-CoA (EC 1.3.1.9, 2.3.1.86), no gene assigned.
- H2O + Decanoyl-ACP => H+ + Decanoate + ACP in the cytosol. fatty-acyl-ACP hydrolase (EC 3.1.2.14, 3.1.2.-), no gene assigned.
- NADH + H+ + (2E)-Hexadecenoyl-[acp] => NAD + hexadecanoyl-acp in the cytosol. Hexadecanoyl-[acyl-carrier protein]:malonyl-CoA (EC 1.3.1.9, 2.3.1.86), no gene assigned.
- NADPH + H+ + 3-oxohexadecanoyl-acp => NADP + R-3-hydroxypalmitoyl-acyl-carrierprotein- in the cytosol. (3R)-3-Hydroxypalmitoyl-[acyl-carrier-protein]:NADP+ oxidoreductase (EC 1.1.1.100, 2.3.1.85, 2.3.1.86), no gene assigned.
- NADPH + H+ + 3-Oxohexanoyl-[acp] => NADP + D-3-Hydroxyhexanoyl-[acp] in the cytosol. (3R)-3-Hydroxyhexanoyl-[acyl-carrier-protein]:NADP+ oxidoreductase (EC 1.1.1.100, 2.3.1.85, 2.3.1.86), no gene assigned.
- NADPH + H+ + 3-oxodecanoyl-acp => NADP + (R)-3-Hydroxydecanoyl-[acyl-carrier protein] in the cytosol. (3R)-3-Hydroxydecanoyl-[acyl-carrier-protein]:NADP+ oxidoreductase (EC 1.1.1.100, 2.3.1.85, 2.3.1.86), no gene assigned.
- NADP + (R)-3-Hydroxybutanoyl-[acyl-carrier protein] <=> NADPH + H+ + Acetoacetyl-ACP in the cytosol. (3R)-3-Hydroxybutanoyl-[acyl-carrier protein]:NADP+ oxidoreductase (EC 1.1.1.100, 2.3.1.85, 2.3.1.86), no gene assigned.
- NADPH + H+ + 3-oxododecanoyl-acp => NADP + D-3-Hydroxydodecanoyl-[acp] in the cytosol. (3R)-3-Hydroxydodecanoyl-[acyl-carrier-protein]:NADP+ oxidoreductase (EC 1.1.1.100, 2.3.1.85, 2.3.1.86), no gene assigned.
- NADPH + H+ + 3-oxooctanoyl-acp => NADP + (R)-3-Hydroxyoctanoyl-[acyl-carrier protein] in the cytosol. (3R)-3-Hydroxyoctanoyl-[acyl-carrier-protein]:NADP+ oxidoreductase (EC 1.1.1.100, 2.3.1.85, 2.3.1.86), no gene assigned.
- NADPH + H+ + 3-oxotetradecanoyl-acp => NADP + HMA in the cytosol. (3R)-3-Hydroxytetradecanoyl-[acyl-carrier-protein]:NADP+ (EC 1.1.1.100, 2.3.1.85, 2.3.1.86), no gene assigned.
- NADPH + H+ + (2E)-Tetradecenoyl-[acp] => NADP + Myristoyl-ACP in the cytosol. Tetradecanoyl-[acyl-carrier protein]:malonyl-CoA (EC 1.3.1.10, 2.3.1.85), no gene assigned.
- NADPH + H+ + (2E)-Octenoyl-[acp] => NADP + Octanoyl-ACP in the cytosol. Octanoyl-[acyl-carrier protein]:malonyl-CoA (EC 1.3.1.10, 2.3.1.85), no gene assigned.
- NADPH + H+ + But-2-enoyl-[acyl-carrier protein] => NADP + Butyryl-ACP in the cytosol. Butyryl-[acyl-carrier protein]:malonyl-CoA (EC 1.3.1.10), no gene assigned.
- NADPH + H+ + (2E)-Hexadecenoyl-[acp] => NADP + hexadecanoyl-acp in the cytosol. Hexadecanoyl-[acyl-carrier protein:malonyl-CoA (EC 1.3.1.10, 2.3.1.85), no gene assigned.
- NADPH + H+ + (2E)-Dodecenoyl-[acp] => NADP + Dodecanoyl-ACP in the cytosol. Dodecanoyl-[acyl-carrier protein]: malonyl-CoA (EC 1.3.1.10, 2.3.1.85), no gene assigned.
- NADPH + H+ + (2E)-Decenoyl-[acp] => NADP + Decanoyl-ACP in the cytosol. Decanoyl-[acyl-carrier protein]:malonyl-CoA (EC 1.3.1.10, 2.3.1.85), no gene assigned.
- NADPH + H+ + (2E)-Hexenoyl-[acp] => NADP + Hexanoyl-ACP in the cytosol. Hexanoyl-[acyl-carrier protein]:oxoacyl- and enoyl-reducing and (EC 1.3.1.10, 2.3.1.85), no gene assigned.
- NADPH + H+ + 3-Oxostearoyl-[acp] => NADP + 3-Hydroxystearoyl-[acp] in the cytosol. 3oxoacyl-acp reductase (c18:0) (EC 1.1.1.100), no gene assigned.
- NADH + H+ + (2E)-Octadecenoyl-[acp] => NAD + Stearoyl-[acyl-carrier protein] in the cytosol. rxn07579 (EC 1.3.1.-), no gene assigned.

Subsystem: Fatty acid biosynthesis